Gut microbiome atlas model msp_0330: Starch and sucrose metabolism
Organism: Firmicutes bacterium CAG:534 (metagenomic species pangenome msp_0330)
17 reactions.
The model file names no subsystems; reactions are grouped by the subsystem or pathway that their identifiers have in BiGG, VMH, KEGG or MetaCyc, so a group may be only a fragment of its pathway.

- H2O + CELB => 2 beta-D-Glucose in the cytosol. beta-D-Glucoside glucohydrolase (EC 3.2.1.21), no gene assigned.
- H2O + CELB => 2 D-Glucose in the cytosol. 1,4-beta-D-Glucan glucohydrolase (EC 3.2.1.74, 3.2.1.21), no gene assigned.
- Phosphate + H+ + CELB <=> D-Glucose + Glucose-1-phosphate in the cytosol. Cellobiose:orthophosphate alpha-D-glucosyltransferase (EC 2.4.1.20), no gene assigned.
- Maltose + Amylotriose <=> D-Glucose + Maltotetraose in the cytosol. Amylomaltase (maltotriose) (EC 2.4.1.25), no gene assigned.
- Maltose + Maltotetraose <=> D-Glucose + Maltopentaose in the cytosol. Amylomaltase (maltotetraose) (EC 2.4.1.25), no gene assigned.
- Maltose + Maltopentaose <=> D-Glucose + Maltohexaose in the cytosol. Amylomaltase (maltopentaose) (EC 2.4.1.25), no gene assigned.
- ATP + Glucose-1-phosphate <=> PPi + ADPglucose in the cytosol. ATP:alpha-D-glucose-1-phosphate adenyltransferase (EC 2.7.7.27), no gene assigned.
- CTP + Glucose-1-phosphate <=> PPi + CDP-glucose in the cytosol. CTP:D-glucose-1-phosphate cytidylyltransferase (EC 2.7.7.33), no gene assigned.
- Phosphate + H+ + Starch <=> Glucose-1-phosphate + Amylose in the cytosol. 1,4-alpha-D-Glucan:orthophosphate alpha-D-glucosyltransferase (EC 2.4.1.1), no gene assigned.
- H+ + UDPglucuronate <=> CO2 + UDP-xylose in the cytosol. UDP-D-glucuronate carboxy-lyase (EC 4.1.1.35), no gene assigned.
- UDPglucuronate <=> UDPgalacturonate in the cytosol. UDPglucuronate 4-epimerase (EC 5.1.3.6), no gene assigned.
- H2O + Starch => D-Glucose + Amylose in the cytosol. Dextrin 6-alpha-D-glucanohydrolase (EC 3.2.1.33), no gene assigned.
- H2O + Cyclomaltodextrin => Maltodextrin in the cytosol. Cyclomaltodextrin dextrin-hydrolase (decyclizing) (EC 3.2.1.54), no gene assigned.
- H2O + D-Glucoside => D-Glucose + ROH in the cytosol. D-Glucoside glucohydrolase (EC 3.2.1.21), no gene assigned.
- Starch => 4 D-Glucose + Maltose in the cytosol. 1,4-alpha-D-Glucan maltohydrolase (EC 3.2.1.2), no gene assigned.
- H2O + Maltose => 2 D-Glucose in the cytosol. alpha-D-Glucoside glucohydrolase (EC 3.2.1.20), no gene assigned.
- Maltose <=> TRHL in the cytosol. Maltose alpha-D-glucosylmutase (EC 5.4.99.16), no gene assigned.